Drug metabolism in Escherichia coli 2871950 (part 1 of 2)
Subsystem of AGORA2 Escherichia coli 2871950, a genome-scale metabolic model of Escherichia coli 2871950, version 2.01. It holds 184 reactions and 5 genes.

1. 1-hydroxy S-ibuprofen beta-glucuronidase (1HIBUP_S_GLCAASE)
   1-hydroxy S-ibuprofen-glucuronide + Water => 1-hydroxy S-ibuprofen + D-glucuronate + proton  (cytosol)
   Genes: 1116032.3.1712_56.peg

2. 1-OH-midazolam-glucuronide beta-glucuronidase (1HMDGLUC_GLCAASE)
   1-OH-midazolam-glucuronide + Water => 1-OH-midazolam + D-glucuronate  (cytosol)
   Genes: 1116032.3.1712_56.peg

3. 2-hydroxy-atorvastatin-acyl-glucuronide beta-glucuronidase (2HATVACIDGLUC_GLCAASE)
   2-hydroxy-atorvastatin-acyl-glucuronide + Water => 2-hydroxy-atorvastatin-acid / ortho-hydroxy-atorvastatin acid + D-glucuronate + proton  (cytosol)
   Genes: 1116032.3.1712_56.peg

4. 2-hydroxy-atorvastatin-lactone-glucuronide beta-glucuronidase (2HATVLACGLUC_GLCAASE)
   2-hydroxy-atorvastatin-lactone-glucuronide + Water => 2-hydroxy-atorvastatin-lactone / ortho-hydroxy-atorvastatin lactone + D-glucuronate  (cytosol)
   Genes: 1116032.3.1712_56.peg

5. 2-hydroxy-S-ibuprofen beta-glucuronidase (2HIBUP_S_GLCAASE)
   2-hydroxy S-ibuprofen-glucuronide + Water => 2-hydroxy-S-ibuprofen + D-glucuronate + proton  (cytosol)
   Genes: 1116032.3.1712_56.peg

6. 2-Hydroxy Carbamazepine Glucuronide beta-glucuronidase (2OH_CBZ_GLC_GLCAASE)
   2-Hydroxy Carbamazepine Glucuronide + Water => 2-Hydroxycarbamazepine + D-glucuronate  (cytosol)
   Genes: 1116032.3.1712_56.peg

7. 2-Hydroxymetronidazole Glucuronide beta-glucuronidase (2OH_MTZ_GLC_GLCAASE)
   2-Hydroxymetronidazole Glucuronide + Water => 2-Hydroxymetronidazole + D-glucuronate  (cytosol)
   Genes: 1116032.3.1712_56.peg

8. 3-hydroxy S-ibuprofen beta-glucuronidase (3HIBUP_S_GLCAASE)
   3-hydroxy S-ibuprofen-glucuronide + Water => 3-hydroxy S-ibuprofen + D-glucuronate + proton  (cytosol)
   Genes: 1116032.3.1712_56.peg

9. 3-Hydroxy Carbamazepine Glucuronide beta-glucuronidase (3OH_CBZ_GLC_GLCAASE)
   3-Hydroxy Carbamazepine Glucuronide + Water => 3-Hydroxycarbamazepine + D-glucuronate  (cytosol)
   Genes: 1116032.3.1712_56.peg

10. 3-Hydroxydesloratadine Glucuronide beta-glucuronidase (3OH_DLOR_GLC_GLCAASE)
   3-Hydroxydesloratadine Glucuronide + Water => 3-Hydroxydesloratadine + D-glucuronate  (cytosol)
   Genes: 1116032.3.1712_56.peg

11. 3-Hydroxy N-Desethylamiodarone Glucuronide (3-Hydroxy_MDEA_Glc) (M15) beta-glucuronidase (3OH_MDEA_GLC_GLCAASE)
   3-Hydroxy N-Desethylamiodarone Glucuronide (3-Hydroxy_MDEA_Glc) (M15) + Water => 3-Hydroxy N-Desethylamiodarone (3-Hydroxy_MDEA) (M8) + D-glucuronate  (cytosol)
   Genes: 1116032.3.1712_56.peg

12. 3-Hydroxymorphinan O-Glucuronide beta-glucuronidase (3OH_MXN_GLC_GLCAASE)
   3-Hydroxymorphinan O-Glucuronide + Water => 3-Hydroxymorphinan + D-glucuronate  (cytosol)
   Genes: 1116032.3.1712_56.peg

13. 4-Dehydroxytempol 1-O-Glucuronide beta-glucuronidase (4DH_TPNO_1GLC_GLCAASE)
   4-Dehydroxytempol 1-O-Glucuronide + Water => 4-Dehydroxytempol + D-glucuronate + proton  (cytosol)
   Genes: 1116032.3.1712_56.peg

14. 4-OH-midazolam-glucuronide beta-glucuronidase (4HMDGLUC_GLCAASE)
   4-OH-midazolam-glucuronide + Water => 4-OH-midazolam + D-glucuronate  (cytosol)
   Genes: 1116032.3.1712_56.peg

15. 4-Hydroxydiclofenac Glucuronide beta-glucuronidase (4OH_DCF_GLC_GLCAASE)
   4-Hydroxydiclofenac Glucuronide + Water => 4-Hydroxydiclofenac + D-glucuronate + proton  (cytosol)
   Genes: 1116032.3.1712_56.peg

16. 4-Hydroxybenzyl Ketoprofen Glucuronide beta-glucuronidase (4OH_KP_GLC_GLCAASE)
   4-Hydroxybenzyl Ketoprofen Glucuronide + Water => 4-Hydroxybenzyl Ketoprofen + D-glucuronate + proton  (cytosol)
   Genes: 1116032.3.1712_56.peg

17. 4-Hydroxy Levamisole Glucuronide beta-glucuronidase (4OH_LEVOLE_GLC_GLCAASE)
   4-Hydroxy Levamisole Glucuronide + Water => 4-Hydroxy Levamisole (M1) + D-glucuronate  (cytosol)
   Genes: 1116032.3.1712_56.peg

18. 4-Hydroxymethamphetamine Glucuronide beta-glucuronidase (4OH_METH_GLC_GLCAASE)
   4-Hydroxymethamphetamine Glucuronide + Water => 4-Hydroxymethamphetamine + D-glucuronate + proton  (cytosol)
   Genes: 1116032.3.1712_56.peg

19. 4-Hydroxypropranolol Glucuronide beta-glucuronidase (4OH_PROPL_GLC_GLCAASE)
   4-Hydroxypropranolol Glucuronide + Water => 4-Hydroxypropanolol + D-glucuronate  (cytosol)
   Genes: 1116032.3.1712_56.peg

20. 4-Hydroxy Triazolam Glucuronide beta-glucuronidase (4OH_TRZ_GLC_GLCAASE)
   4-Hydroxy Triazolam Glucuronide + Water => 4-Hydroxytriazolam + D-glucuronate  (cytosol)
   Genes: 1116032.3.1712_56.peg

21. 4-Hydroxyvoriconazole Glucuronide beta-glucuronidase (4OH_VCZ_GLC_GLCAASE)
   4-Hydroxyvoriconazole Glucuronide + Water => 4-Hydroxyvoriconazole + D-glucuronate + proton  (cytosol)
   Genes: 1116032.3.1712_56.peg

22. Dihydrouracil Dehydrogenase (NADP) (5,6-dihydro-fluorouracil) (56DFURADH)
   5,6-Dihydro-5-fluorouracil + Nicotinamide adenine dinucleotide phosphate <=> 5-Fluorouracil + proton + Nicotinamide adenine dinucleotide phosphate - reduced  (cytosol)
   Genes: 1116032.3.2373_36.peg or 1116032.3.2375_36.peg

23. 5-hydroxy-fluvastatin-glucuronide beta-glucuronidase (5OHFVSGLU_GLCAASE)
   5-hydroxy-fluvastatin-glucuronide + Water => 5-hydroxy-fluvastatin + D-glucuronate  (cytosol)
   Genes: 1116032.3.1712_56.peg

24. 5-Hydroxy-Sulfapyridine-O-Glucuronide beta-glucuronidase (5OH_SULFP_GLC_GLCAASE)
   5-Hydroxy-Sulfapyridine-O-Glucuronide + Water => 5-Hydroxy-Sulfapyridine + D-glucuronate + proton  (cytosol)
   Genes: 1116032.3.1712_56.peg

25. 6-beta-OH-gliclazide-glucuronide beta-glucuronidase (6BHGLZGLC_GLCAASE)
   6-beta-OH-gliclazide-glucuronide + Water => 6-beta-OH-gliclazide + D-glucuronate  (cytosol)
   Genes: 1116032.3.1712_56.peg

26. 6-hydroxy-fluvastatin-glucuronide beta-glucuronidase (6OHFVSGLU_GLCAASE)
   6-hydroxy-fluvastatin-glucuronide + Water => 6-hydroxy-fluvastatin + D-glucuronate  (cytosol)
   Genes: 1116032.3.1712_56.peg

27. 7-beta-OH-gliclazide beta-glucuronidase (7BHGLZ_GLCAASE)
   7-beta-OH-gliclazide-glucuronide + Water => 7-beta-OH-gliclazide + D-glucuronate  (cytosol)
   Genes: 1116032.3.1712_56.peg

28. 7-hydroxy-Efavirenz Glucuronide beta-glucuronidase (7OH_EFV_GLC_GLCAASE)
   7-hydroxy-Efavirenz Glucuronide + Water => 7-hydroxy-Efavirenz + D-glucuronate + proton  (cytosol)
   Genes: 1116032.3.1712_56.peg

29. 8 14-Dihydroxyefavirenz Glucuronide beta-glucuronidase (814DIOH_EFV_GLC_GLCAASE)
   8,14-Dihydroxyefavirenz Glucuronide + Water => 8,14-Dihydroxyefavirenz + D-glucuronate + proton  (cytosol)
   Genes: 1116032.3.1712_56.peg

30. 8-hydroxy-Efavirenz Glucuronide beta-glucuronidase (8OH_EFV_GLC_GLCAASE)
   8-hydroxy-Efavirenz Glucuronide + Water => 8-hydroxy-Efavirenz + D-glucuronate + proton  (cytosol)
   Genes: 1116032.3.1712_56.peg

31. 5-aminosalicylic acid acetylation (AC5ASAc)
   5-Aminosalicylic Acid (Mesalamine) + Acetyl-CoA => N-Acetyl-5-Aminosalicylic Acid + Coenzyme A  (cytosol)
   Genes: 1116032.3.1538_48.peg

32. Acetaminophen glucuronide beta-glucuronidase (ACMPGLU_GLCAASE)
   Acetaminophen glucuronide + Water => acetaminophen/ paracetamol + D-glucuronate  (cytosol)
   Genes: 1116032.3.1712_56.peg

33. Acetaminophen Glucuronide beta-glucuronidase (ACMP_GLC_GLCAASE)
   Acetaminophen Glucuronide + Water => acetaminophen/ paracetamol + D-glucuronate  (cytosol)
   Genes: 1116032.3.1712_56.peg

34. Acetyl 4-Aminobenzoylglycine Glucuronide beta-glucuronidase (AC_AMN_B_GLY_GLC_GLCAASE)
   Acetyl 4-Aminobenzoylglycine Glucuronide + Water => Acetyl 4-Aminobenzoylglycine + D-glucuronate  (cytosol)
   Genes: 1116032.3.1712_56.peg

35. Glycerone Phosphate Phosphohydrolase (Fostamatinib), periplasmatic (ALKP_R788epp)
   O2 [periplasm] + R788 (Fostamatinib) [periplasm] => Carbon dioxide [periplasm] + proton [cytosol] + hydrogenphosphate [cytosol] + R406 [periplasm]

36. 4-Hydroxyalprazolam Glucuronide beta-glucuronidase (ALPZ_4OH_GLC_GLCAASE)
   4-Hydroxyalprazolam Glucuronide + Water => 4-Hydroxyalprazolam + D-glucuronate  (cytosol)
   Genes: 1116032.3.1712_56.peg

37. Alpha-Hydroxyalprazolam Glucuronide beta-glucuronidase (ALPZ_AOH_GLC_GLCAASE)
   Alpha-Hydroxyalprazolam Glucuronide + Water => Alpha-Hydroxyalprazolam + D-glucuronate  (cytosol)
   Genes: 1116032.3.1712_56.peg

38. Desmethylalfentanil Glucuronide (AM14 Glucuronide) beta-glucuronidase (AM14_GLC_GLCAASE)
   Desmethylalfentanil Glucuronide (AM14 Glucuronide) + Water => Desmethylalfentanil (AM14) + D-glucuronate + proton  (cytosol)
   Genes: 1116032.3.1712_56.peg

39. AM1c-glucuronide (cyclosporine) beta-glucuronidase (AM1CGLC_GLCAASE)
   AM1c-glucuronide (cyclosporine) + Water => AM1c (cyclosporine) + D-glucuronate  (cytosol)
   Genes: 1116032.3.1712_56.peg

40. N-(4-Hydroxyphenyl)Propanamide Glucuronide (AM5 Glucuronide) beta-glucuronidase (AM5_GLC_GLCAASE)
   N-(4-Hydroxyphenyl)Propanamide Glucuronide (AM5 Glucuronide) + Water => N-(4-Hydroxyphenyl)Propanamide (AM5) + D-glucuronate + proton  (cytosol)
   Genes: 1116032.3.1712_56.peg

41. Desmethylnoralfentanil Glucuronide (AM6 Glucuronide) beta-glucuronidase (AM6_GLC_GLCAASE)
   Desmethylnoralfentanil Glucuronide (AM6 Glucuronide) + Water => Desmethylnoralfentanil (AM6) + D-glucuronate + proton  (cytosol)
   Genes: 1116032.3.1712_56.peg

42. Carboxylamiodarone Glucuronide (M19) beta-glucuronidase (AMIO_C_GLC_GLCAASE)
   Carboxylamiodarone Glucuronide (M19) + Water => Carboxylamiodarone (M12) + D-glucuronate + proton  (cytosol)
   Genes: 1116032.3.1712_56.peg

43. Amiodarone Glucuronide (M16) beta-glucuronidase (AMIO_GLC_GLCAASE)
   Amiodarone Glucuronide (M16) + Water => Amiodarone + D-glucuronate + proton  (cytosol)
   Genes: 1116032.3.1712_56.peg

44. Amantadine M6 Glucuronide beta-glucuronidase (AMNTD_M6_GLC_GLCAASE)
   Amantadine M6 Glucuronide + Water => Oxidation Product Of M3 M6 + D-glucuronate  (cytosol)
   Genes: 1116032.3.1712_56.peg

45. 4-Aminobenzoylglycine Glucuronide beta-glucuronidase (AMN_B_GLY_GLC_GLCAASE)
   4-Aminobenzoylglycine Glucuronide + Water => 4-Aminobenzoylglycine + D-glucuronate  (cytosol)
   Genes: 1116032.3.1712_56.peg

46. atorvastatin-acyl-glucuronide / G2 beta-glucuronidase (ATVACYLGLUC_GLCAASE)
   atorvastatin-acyl-glucuronide / G2 => atorvastatin-lactone + D-glucuronate  (cytosol)
   Genes: 1116032.3.1712_56.peg

47. atorvastatin-ether-glucuronide -G1 beta-glucuronidase (ATVETHGLUC_GLCAASE)
   atorvastatin-ether-glucuronide -G1 + 2 Water => atorvastatin-acid + 2 D-glucuronate  (cytosol)
   Genes: 1116032.3.1712_56.peg

48. atorvastatin-lactone-ether-glucuronide / G3 beta-glucuronidase (ATVLACGLUC_GLCAASE)
   atorvastatin-lactone-ether-glucuronide / G3 + Water => atorvastatin-lactone + D-glucuronate  (cytosol)
   Genes: 1116032.3.1712_56.peg

49. Bis-(P-Hydroxy-Phenyl)-Pyridyl-2-Methane Glucuronide beta-glucuronidase (BHPM_GLC_GLCAASE)
   Bis-(P-Hydroxy-Phenyl)-Pyridyl-2-Methane Glucuronide + Water => (Bis-(P-Hydroxyphenyl)-Pyridyl-2-Methane + D-glucuronate + proton  (cytosol)
   Genes: 1116032.3.1712_56.peg

50. BILR M10 beta-glucuronidase (BILR_M10_GLCAASE)
   BILR M10 + Water => BILR 355 + D-glucuronate + proton  (cytosol)
   Genes: 1116032.3.1712_56.peg

51. BILR M12 beta-glucuronidase (BILR_M12_GLCAASE)
   BILR M12 + Water => BILR M7 + D-glucuronate + proton  (cytosol)
   Genes: 1116032.3.1712_56.peg

52. BILR M15 beta-glucuronidase (BILR_M15_GLCAASE)
   BILR M15 + Water => BILR M14 + D-glucuronate + proton  (cytosol)
   Genes: 1116032.3.1712_56.peg

53. BILR M16 beta-glucuronidase (BILR_M16_GLCAASE)
   BILR M16 + Water => BILR 355 + D-glucuronate + proton  (cytosol)
   Genes: 1116032.3.1712_56.peg

54. Bosentan Glucuronide beta-glucuronidase (BSN_GLC_GLCAASE)
   Bosentan Glucuronide + Water => Bosentan + D-glucuronate + proton  (cytosol)
   Genes: 1116032.3.1712_56.peg

55. Benzoic Acid Glucuronide beta-glucuronidase (BZ_GLC_GLCAASE)
   Benzoic Acid Glucuronide + Water => benzoate + D-glucuronate + proton  (cytosol)
   Genes: 1116032.3.1712_56.peg

56. Chloramphenicol Microbiota nitroreduction, periplasmatic (CAP_NRepp)
   Chloramphenicol [periplasm] + proton [cytosol] + Nicotinamide adenine dinucleotide phosphate - reduced [cytosol] <=> Water [cytosol] + Nicotinamide adenine dinucleotide phosphate [cytosol] + Nitrosochloramphenicol [periplasm]

57. S-carboxy ibuprofen beta-glucuronidase (CARIBUP_S_GLCAASE)
   S-carboxy ibuprofen glucuronide + Water => S-carboxy ibuprofen + D-glucuronate + proton  (cytosol)
   Genes: 1116032.3.1712_56.peg

58. Carbamazepine Glucuronide beta-glucuronidase (CBZ_GLC_GLCAASE)
   Carbamazepine Glucuronide + Water => Carbamazepine + D-glucuronate  (cytosol)
   Genes: 1116032.3.1712_56.peg

59. Cytochrome Cbb3 oxidase (Ubiquinol), periplasmatic (CCOuqpp)
   4 proton [cytosol] + 0.5 O2 [cytosol] + Ubiquinol-8 [cytosol] => Water [cytosol] + 4 proton [periplasm] + Ubiquinone-8 [cytosol]

60. CD6168 Glucuronide beta-glucuronidase (CD6168_GLC_GLCAASE)
   CD6168 Glucuronide + Water => CD6168 + D-glucuronate + 2 proton  (cytosol)
   Genes: 1116032.3.1712_56.peg

61. Chloramphenicol 3-Glucuronide beta-glucuronidase (CHLPHNCL_GLC_GLCAASE)
   Chloramphenicol 3-Glucuronide + Water => Chloramphenicol + D-glucuronate  (cytosol)
   Genes: 1116032.3.1712_56.peg

62. Carboxycelecoxib Glucuronide beta-glucuronidase (CLCXB_C_GLC_GLCAASE)
   Carboxycelecoxib Glucuronide + Water => Carboxycelecoxib + D-glucuronate + proton  (cytosol)
   Genes: 1116032.3.1712_56.peg

63. Celecoxib Glucuronide beta-glucuronidase (CLCXB_GLC_GLCAASE)
   Celecoxib Glucuronide + Water => Celecoxib + D-glucuronate  (cytosol)
   Genes: 1116032.3.1712_56.peg

64. Clopidogrel Acyl-Beta-D-Glucuronide beta-glucuronidase (CLOBI_GLC_GLCAASE)
   Clopidogrel Acyl-Beta-D-Glucuronide + Water => Clopidogrel Carboxylic Acid + D-glucuronate  (cytosol)
   Genes: 1116032.3.1712_56.peg

65. cerivastatin-M1-glucuronide beta-glucuronidase (CVM1GLUC_GLCAASE)
   cerivastatin-M1-glucuronide + Water => cerivastatin-M1 + D-glucuronate  (cytosol)
   Genes: 1116032.3.1712_56.peg

66. cerivastatin-M23-glucuronide beta-glucuronidase (CVM23GLUC_GLCAASE)
   cerivastatin-M23-glucuronide + Water => cerivastatin-M23 + D-glucuronate  (cytosol)
   Genes: 1116032.3.1712_56.peg

67. Clonazepam Microbiota nitroreduction, periplasmatic (CZP_NRepp)
   Clonazepam [periplasm] + 3 proton [cytosol] + 3 Nicotinamide adenine dinucleotide phosphate - reduced [cytosol] <=> 7-Aminoclonazepam [periplasm] + 2 Water [cytosol] + 3 Nicotinamide adenine dinucleotide phosphate [cytosol]

68. Deaminated Amiodarone Glucuronide (M14) beta-glucuronidase (DAA_GLC_GLCAASE)
   Deaminated Amiodarone Glucuronide (M14) + Water => Deaminated Amiodarone (M5) + D-glucuronate  (cytosol)
   Genes: 1116032.3.1712_56.peg

69. Diclofenac Acyl Glucuronide beta-glucuronidase (DCF_GLC_GLCAASE)
   Diclofenac Acyl Glucuronide + Water => Diclofenac + D-glucuronate + proton  (cytosol)
   Genes: 1116032.3.1712_56.peg

70. Di-N-Desethylamiodarone Glucuronide Conjugate (DDEA_Glc) beta-glucuronidase (DDEA_GLC_GLCAASE)
   Di-N-Desethylamiodarone Glucuronide Conjugate (DDEA_Glc) + Water => Di-N-Desethylamiodarone (DDEA) + D-glucuronate  (cytosol)
   Genes: 1116032.3.1712_56.peg

71. Desmethylastemozole Glucuronide beta-glucuronidase (DES_ASTZL_GLC_GLCAASE)
   Desmethylastemozole Glucuronide + Water => Desmethylastemizole + D-glucuronate  (cytosol)
   Genes: 1116032.3.1712_56.peg

72. Digoxin 16-Glucuronide beta-glucuronidase (DIGOXIN_GLC_GLCAASE)
   Digoxin 16-Glucuronide + Water => Digoxin + D-glucuronate + proton  (cytosol)
   Genes: 1116032.3.1712_56.peg

73. Deleobuvir Glucuronide beta-glucuronidase (DLB_GLC_GLCAASE)
   Deleobuvir Glucuronide + Water => Deleobuvir + D-glucuronate + 2 proton  (cytosol)
   Genes: 1116032.3.1712_56.peg

74. Donepezil Metabolite M11 beta-glucuronidase (DNPZ_M11_GLCAASE)
   Donepezil Metabolite M11 + Water => 6-O-Desmethyldonepezil + D-glucuronate  (cytosol)
   Genes: 1116032.3.1712_56.peg

75. Donepezil Metabolite M12 beta-glucuronidase (DNPZ_M12_GLCAASE)
   Donepezil Metabolite M12 + Water => 5-O-Desmethyl Donepezil + D-glucuronate  (cytosol)
   Genes: 1116032.3.1712_56.peg

76. Donepezil Metabolite M13 beta-glucuronidase (DNPZ_M13_GLCAASE)
   Donepezil Metabolite M13 + Water => Donepezil Metabolite M9 + D-glucuronate  (cytosol)
   Genes: 1116032.3.1712_56.peg

77. Donepezil Metabolite M14 beta-glucuronidase (DNPZ_M14_GLCAASE)
   Donepezil Metabolite M14 + Water => Donepezil Metabolite M9 + D-glucuronate  (cytosol)
   Genes: 1116032.3.1712_56.peg

78. Etravarine Dihydroxylated Glucuronide beta-glucuronidase (DOH_ETR_GLC_GLCAASE)
   Etravarine Dihydroxylated Glucuronide + Water => Etravarine Dihydroxylated (M4, M5, M6) + D-glucuronate + proton  (cytosol)
   Genes: 1116032.3.1712_56.peg

79. Dihydroxyvoriconazole Glucuronide beta-glucuronidase (DOH_VCZ_GLC_GLCAASE)
   Dihydroxyvoriconazole Glucuronide + Water => Dihydroxyvoriconazole + D-glucuronate + proton  (cytosol)
   Genes: 1116032.3.1712_56.peg

80. Dextrorphan O-Glucuronide beta-glucuronidase (DXO_GLC_GLCAASE)
   Dextrorphan O-Glucuronide + Water => Dextrorphan + D-glucuronate + proton  (cytosol)
   Genes: 1116032.3.1712_56.peg

81. Efavirenz Glucuronide beta-glucuronidase (EFV_GLC_GLCAASE)
   Efavirenz Glucuronide + Water => Efavirenz + D-glucuronate + proton  (cytosol)
   Genes: 1116032.3.1712_56.peg

82. Eltrombopag Glucuronide (M2) beta-glucuronidase (ELTR_GLC_GLCAASE)
   Eltrombopag Glucuronide (M2) + Water => Eltrombopag + D-glucuronate + proton  (cytosol)
   Genes: 1116032.3.1712_56.peg

83. Eltrombopag M4 (Glucuronide Conjugate) beta-glucuronidase (ELTR_M4_GLCAASE)
   Eltrombopag M4 (Glucuronide Conjugate) + Water => D-glucuronate + proton + Sb_Y (Intermediate Of M4)  (cytosol)
   Genes: 1116032.3.1712_56.peg

84. Estradiol-17-glucuronide beta-glucuronidase (ESTRADIOLGLC_GLCAASE)
   17beta-estradiol 3-glucosiduronic acid + Water => Estradiol c + D-glucuronate + proton  (cytosol)
   Genes: 1116032.3.1712_56.peg

85. Estriol-16-glucuronide beta-glucuronidase (ESTRIOLGLC_GLCAASE)
   16-Glucuronide-estriol + Water => Estriol c + D-glucuronate + proton  (cytosol)
   Genes: 1116032.3.1712_56.peg

86. Estrone-3-glucuronide beta-glucuronidase (ESTRONEGLC_GLCAASE)
   estrone 3-glucosiduronic acid + Water => Estrone cytosol + D-glucuronate + proton  (cytosol)
   Genes: 1116032.3.1712_56.peg

87. Ezetimibe Glucuronide beta-glucuronidase (EZTMB_GLC_GLCAASE)
   Ezetimibe Glucuronide + Water => Ezetimibe + D-glucuronate  (cytosol)
   Genes: 1116032.3.1712_56.peg

88. Cytosine Deaminase (5-Fluorocytosine) (FCSND)
   5-Fluorocytosine + Water + proton => 5-Fluorouracil + Ammonium  (cytosol)
   Genes: 1116032.3.344.peg

89. fluvstatin-glucuronide beta-glucuronidase (FVSGLUC_GLCAASE)
   fluvstatin-glucuronide + Water => fluvastatin + D-glucuronate  (cytosol)
   Genes: 1116032.3.1712_56.peg

90. des-isopropyl-dihydro-fluvastatin-tetranor-glucuronide beta-glucuronidase (FVSTETGLU_GLCAASE)
   des-isopropyl-dihydro-fluvastatin-tetranor-glucuronide + Water => des-isopropyl-dihydro-fluvastatin-tetranor + D-glucuronate  (cytosol)
   Genes: 1116032.3.1712_56.peg

91. Galantamine Glucuronide beta-glucuronidase (GLTMN_GLC_GLCAASE)
   Galantamine Glucuronide + Water => D-glucuronate + Galantamine  (cytosol)
   Genes: 1116032.3.1712_56.peg

92. Gemfibrozil 1-O-Beta-Glucuronide beta-glucuronidase (GMFL_GLC_GLCAASE)
   Gemfibrozil 1-O-Beta-Glucuronide + Water => D-glucuronate + Gemfibrozil + proton  (cytosol)
   Genes: 1116032.3.1712_56.peg

93. M3 Glucuronide beta-glucuronidase (GMFL_MIII_GLC_GLCAASE)
   M3 Glucuronide + Water => D-glucuronate + Gemfibrozil M3 (Benzoic Acid Metabolite) + proton  (cytosol)
   Genes: 1116032.3.1712_56.peg